# Metabolic pathways - Ailuropoda melanoleuca (giant panda) (part 10 of 14)
KEGG pathway aml01100
Organism: Ailuropoda melanoleuca (giant panda) (Eukaryotes > Animals > Mammals > Carnivora)
Genes are placed on KEGG's reference pathway by orthology. The organism may not use every step.

[Further reactions]
- NAD+ <=> Nicotinamide. NAD+ + Histone N6-acetyl-L-lysine + H2O <=> Nicotinamide + Histone-L-lysine + O-Acetyl-ADP-ribose + H+ (R10633, EC 2.3.1.286). Catalysed by NAD-dependent protein deacetylase sirtuin 1: SIRT1 (100484328); NAD-dependent protein deacetylase sirtuin 2: SIRT2 (100467019); NAD-dependent protein deacetylase sirtuin 3: SIRT3 (100468963); NAD-dependent protein deacetylase/lipoamidase sirtuin 4: SIRT4 (100473744); NAD-dependent protein deacetylase sirtuin 5: SIRT5 (100469747); NAD-dependent protein deacetylase sirtuin 6: SIRT6 (100483389); NAD-dependent protein deacetylase sirtuin 7: SIRT7 (100470238).
- NAD+ <=> Nicotinamide. NAD+ + Protein N6-acetyl-L-lysine + H2O <=> Nicotinamide + Protein lysine + O-Acetyl-ADP-ribose + H+ (R10634, EC 2.3.1.286). Catalysed by NAD-dependent protein deacetylase sirtuin 1: SIRT1; NAD-dependent protein deacetylase sirtuin 2: SIRT2; NAD-dependent protein deacetylase sirtuin 3: SIRT3; NAD-dependent protein deacetylase/lipoamidase sirtuin 4: SIRT4; NAD-dependent protein deacetylase sirtuin 5: SIRT5; NAD-dependent protein deacetylase sirtuin 6: SIRT6; NAD-dependent protein deacetylase sirtuin 7: SIRT7.
- NAD+ <=> NADP+. NADPH + NAD+ + H+ <=> NADP+ + NADH + H+ (R13176, EC 7.1.1.1). Catalysed by proton-translocating NAD(P)+ transhydrogenase: NNT (100475065).
- dGDP <=> dGTP. dGTP + Pyruvate <=> dGDP + Phosphoenolpyruvate (R01858, EC 2.7.1.40). Catalysed by pyruvate kinase: PKM; pyruvate kinase isozymes R/L: PKLR.
- dGDP <=> dGMP. ATP + dGMP <=> ADP + dGDP (R02090, EC 2.7.4.8). Catalysed by guanylate kinase: GUK1.
- dCDP <=> dCMP. ATP + dCMP <=> ADP + dCDP (R01665, EC 2.7.4.14). Catalysed by UMP-CMP kinase: CMPK1; UMP-CMP kinase 2, mitochondrial: CMPK2.
- dCDP <=> dCMP. dCDP + H2O <=> dCMP + Orthophosphate (R01667, EC 3.6.1.12). Catalysed by dCTP diphosphatase: DCTPP1.
- Links Enzyme N6-(lipoyl)lysine + 4-Methyl-2-oxopentanoate and [Dihydrolipoyllysine-residue (2-methylpropanoyl)transferase] S-(3-methylbutanoyl)dihydrolipoyllysine. 4-Methyl-2-oxopentanoate + Enzyme N6-(lipoyl)lysine <=> [Dihydrolipoyllysine-residue (2-methylpropanoyl)transferase] S-(3-methylbutanoyl)dihydrolipoyllysine + CO2 (R01702, EC 1.2.4.4). Catalysed by 2-oxoisovalerate dehydrogenase E1 component subunit alpha: BCKDHA; 2-oxoisovalerate dehydrogenase E1 component subunit beta: BCKDHB.
- L-Arginine <=> N(omega)-Hydroxyarginine. L-Arginine + Oxygen + NADPH + H+ <=> N(omega)-Hydroxyarginine + NADP+ + H2O (R00558, EC 1.14.13.39). Catalysed by nitric-oxide synthase, brain: NOS1 (100468087); nitric-oxide synthase, inducible: NOS2 (100470060); nitric-oxide synthase, endothelial: NOS3 (100483990).
- N(omega)-Hydroxyarginine <=> Nitric oxide. NADPH + 2 N(omega)-Hydroxyarginine + 2 Oxygen + H+ <=> NADP+ + 2 Nitric oxide + 2 L-Citrulline + 2 H2O (R00111, EC 1.14.13.39). Catalysed by nitric-oxide synthase, brain: NOS1; nitric-oxide synthase, inducible: NOS2; nitric-oxide synthase, endothelial: NOS3.
- 4-Guanidinobutanoate <=> 4-Aminobutanoate. L-Arginine + 4-Aminobutanoate <=> L-Ornithine + 4-Guanidinobutanoate (R01989, EC 2.1.4.1). Catalysed by glycine amidinotransferase: GATM.
- 4-Aminobutanoate <=> Homocarnosine. ATP + L-Histidine + 4-Aminobutanoate <=> ADP + Orthophosphate + Homocarnosine (R01991, EC 6.3.2.11). Catalysed by carnosine synthase: CARNS1.
- 4-Aminobutanoate <=> Homocarnosine. Homocarnosine + H2O <=> 4-Aminobutanoate + L-Histidine (R01992, EC 3.4.13.18, 3.4.13.20). Catalysed by beta-Ala-His dipeptidase: CNDP1; cytosolic nonspecific dipeptidase: CNDP2.
- 4-Guanidinobutanoate <=> 4-Aminobutanoate. 4-Guanidinobutanoate + H2O <=> 4-Aminobutanoate + Urea (R01990, EC 3.5.3.7). Catalysed by taurocyamine/4-guanidinobutanoate/3-guanidinopropanoate hydrolase: AGMAT.
- D-Arginine <=> 5-Guanidino-2-oxopentanoate. D-Arginine + H2O + Oxygen <=> 5-Guanidino-2-oxopentanoate + Ammonia + Hydrogen peroxide (R02923, EC 1.4.3.3). Catalysed by D-amino-acid oxidase: DAO.
- L-Citrulline <=> L-Arginine. 2 L-Arginine + 4 Oxygen + 3 NADPH + 3 H+ <=> 2 Nitric oxide + 2 L-Citrulline + 3 NADP+ + 4 H2O (R00557, EC 1.14.13.39). Catalysed by nitric-oxide synthase, brain: NOS1; nitric-oxide synthase, inducible: NOS2; nitric-oxide synthase, endothelial: NOS3.
- Pyridoxal phosphate <=> Pyridoxamine phosphate. Pyridoxamine phosphate + H2O + Oxygen <=> Pyridoxal phosphate + Ammonia + Hydrogen peroxide (R00277, EC 1.4.3.5). Catalysed by pyridoxamine 5'-phosphate oxidase: PNPO.
- Pyridoxamine phosphate <=> Pyridoxamine. ATP + Pyridoxamine <=> ADP + Pyridoxamine phosphate (R02493, EC 2.7.1.35). Catalysed by pyridoxine kinase: PDXK.
- Pyridoxamine phosphate <=> Pyridoxamine. Pyridoxamine + Orthophosphate <=> Pyridoxamine phosphate + H2O (R02494, EC 3.1.3.74). Catalysed by pyridoxal phosphatase: PDXP; pyridoxal phosphate phosphatase PHOSPHO2: PHOSPHO2.
- D-Gluconic acid <=> D-Glucono-1,5-lactone. D-Glucono-1,5-lactone + H2O <=> D-Gluconic acid (R01519, EC 3.1.1.17). Catalysed by gluconolactonase: RGN.
- D-Gluconic acid <=> 6-Phospho-D-gluconate. ATP + D-Gluconic acid <=> ADP + 6-Phospho-D-gluconate (R01737, EC 2.7.1.12). Catalysed by gluconokinase: IDNK (100475379).
- Tryptamine <=> Indole-3-acetaldehyde. Tryptamine + H2O + Oxygen <=> Indole-3-acetaldehyde + Ammonia + Hydrogen peroxide (R02173, EC 1.4.3.22, 1.4.3.4). Catalysed by monoamine oxidase: MAOB, MAOA; diamine oxidase: AOC1 (100484243).
- Pregnenolone <=> 3beta-Hydroxypregn-5-en-20-one sulfate. Pregnenolone + Sulfate <=> 3beta-Hydroxypregn-5-en-20-one sulfate + H2O (R08942, EC 3.1.6.2). Catalysed by steryl-sulfatase: STS.
- Pregnenolone <=> 3beta-Hydroxypregn-5-en-20-one sulfate. Pregnenolone + 3'-Phosphoadenylyl sulfate <=> 3beta-Hydroxypregn-5-en-20-one sulfate + Adenosine 3',5'-bisphosphate (R08978, EC 2.8.2.2). Catalysed by alcohol sulfotransferase: SULT2B1.
- 17alpha-Hydroxyprogesterone <=> Androstenedione. 17alpha-Hydroxyprogesterone + [Reduced NADPH---hemoprotein reductase] + Oxygen <=> Androstenedione + Acetate + [Oxidized NADPH---hemoprotein reductase] + H2O (R08518, EC 1.14.14.32). Catalysed by steroid 17alpha-monooxygenase / 17alpha-hydroxyprogesterone deacetylase: CYP17A1.
- Androstenedione <=> 11beta-Hydroxyandrost-4-ene-3,17-dione. 2 Reduced adrenal ferredoxin + Androstenedione + Oxygen + 2 H+ <=> 11beta-Hydroxyandrost-4-ene-3,17-dione + 2 Oxidized adrenal ferredoxin + H2O (R02725, EC 1.14.15.4). Catalysed by steroid 11beta-monooxygenase: 100478197.
- 11beta-Hydroxyandrost-4-ene-3,17-dione <=> Adrenosterone. 11beta-Hydroxyandrost-4-ene-3,17-dione + NADP+ <=> Adrenosterone + NADPH + H+ (R04758, EC 1.1.1.146). Catalysed by corticosteroid 11-beta-dehydrogenase isozyme 1: HSD11B1, HSD11B1L.
- Androstenedione <=> 5alpha-Androstane-3,17-dione. 5alpha-Androstane-3,17-dione + NADP+ <=> Androstenedione + NADPH + H+ (R10242, EC 1.3.1.22). Catalysed by 3-oxo-5-alpha-steroid 4-dehydrogenase 1: SRD5A1; 3-oxo-5-alpha-steroid 4-dehydrogenase 2: 100466687; 3-oxo-5-alpha-steroid 4-dehydrogenase 3 / polyprenol reductase: SRD5A3.
- 5alpha-Androstane-3,17-dione <=> Dihydrotestosterone. 5alpha-Androstane-3,17-dione + NADPH + H+ <=> Dihydrotestosterone + NADP+ (R13220, EC 1.1.1.51, 1.1.1.64). Catalysed by aldo-keto reductase family 1 member C3: 100483758; testosterone 17beta-dehydrogenase (NADP+): HSD17B3.
- 5alpha-Androstane-3,17-dione <=> Dihydrotestosterone. 5alpha-Androstane-3,17-dione + NADH + H+ <=> Dihydrotestosterone + NAD+ (R13221, EC 1.1.1.51). Catalysed by aldo-keto reductase family 1 member C3: 100483758.
- Androsterone <=> 5alpha-Androstane-3,17-dione. Androsterone + NAD+ <=> 5alpha-Androstane-3,17-dione + NADH + H+ (R02476, EC 1.1.1.239, 1.1.1.-). Catalysed by 17beta-estradiol 17-dehydrogenase / all-trans-retinol dehydrogenase (NAD+) / 3alpha(17beta)-hydroxysteroid dehydrogenase (NAD+): HSD17B6; 11-cis-retinol dehydrogenase / 3alpha-hydroxysteroid dehydrogenase: RDH5; retinol dehydrogenase / 3alpha-hydroxysteroid dehydrogenase: DHRS9.
- Androsterone <=> Androsterone glucuronide. Androsterone + UDP-glucuronate <=> Androsterone glucuronide + UDP (R02478, EC 2.4.1.17). Catalysed by glucuronosyltransferase: 100464709, 100464961, 100466123, 100469290, UGT1A6, UGT2A1.
- Progesterone <=> 5beta-Pregnane-3,20-dione. 5beta-Pregnane-3,20-dione + Acceptor <=> Progesterone + Reduced acceptor (R02215, EC 1.3.99.6). Catalysed by 3-oxo-5-beta-steroid 4-dehydrogenase: AKR1D1.
- Progesterone <=> 11beta-Hydroxyprogesterone. Progesterone + 2 Reduced ferredoxin + Oxygen + 2 H+ <=> 11beta-Hydroxyprogesterone + 2 Oxidized ferredoxin + H2O (R02218, EC 1.14.15.4). Catalysed by steroid 11beta-monooxygenase: 100478197.
- 11beta-Hydroxyprogesterone <=> Corticosterone. 11beta-Hydroxyprogesterone + [Reduced NADPH---hemoprotein reductase] + Oxygen <=> Corticosterone + [Oxidized NADPH---hemoprotein reductase] + H2O (R03849, EC 1.14.14.16). Catalysed by steroid 21-monooxygenase: CYP21A2.
- Progesterone <=> 5beta-Pregnane-3,20-dione. Progesterone + NADPH + H+ <=> 5beta-Pregnane-3,20-dione + NADP+ (R02219, EC 1.3.1.3). Catalysed by 3-oxo-5-beta-steroid 4-dehydrogenase: AKR1D1.
- Dehydroepiandrosterone <=> Dehydroepiandrosterone sulfate. Dehydroepiandrosterone sulfate + H2O <=> Dehydroepiandrosterone + Sulfate (R03404, EC 3.1.6.2). Catalysed by steryl-sulfatase: STS.
- Dehydroepiandrosterone <=> Dehydroepiandrosterone sulfate. 3'-Phosphoadenylyl sulfate + Dehydroepiandrosterone <=> Adenosine 3',5'-bisphosphate + Dehydroepiandrosterone sulfate (R03405, EC 2.8.2.2). Catalysed by alcohol sulfotransferase: SULT2B1.
- Estrone <=> Estrone 3-sulfate. 3'-Phosphoadenylyl sulfate + Estrone <=> Adenosine 3',5'-bisphosphate + Estrone 3-sulfate (R02350, EC 2.8.2.4). Catalysed by estrone sulfotransferase: 100469041.
- Estrone <=> Estradiol-17beta. Estradiol-17beta + NAD+ <=> Estrone + NADH + H+ (R02352, EC 1.1.1.51, 1.1.1.62). Catalysed by 17beta-estradiol 17-dehydrogenase: HSD17B1 (100479742); aldo-keto reductase family 1 member C3: 100483758; 17beta-estradiol 17-dehydrogenase / very-long-chain 3-oxoacyl-CoA reductase: HSD17B12 (100484147); 17beta-estradiol 17-dehydrogenase / 3alpha(17beta)-hydroxysteroid dehydrogenase (NAD+): HSD17B2; 17beta-estradiol 17-dehydrogenase / all-trans-retinol dehydrogenase (NAD+) / 3alpha(17beta)-hydroxysteroid dehydrogenase (NAD+): HSD17B6; 17beta-estradiol 17-dehydrogenase / 3alpha(17beta)-hydroxysteroid dehydrogenase (NAD+) / 3-oxoacyl-[acyl-carrier protein] reductase alpha subunit: HSD17B8; 17beta-estradiol 17-dehydrogenase / 3beta-hydroxysteroid 3-dehydrogenase: HSD17B7.
- Estradiol-17beta <=> 19-Oxotestosterone. 19-Oxotestosterone + Oxygen + [Reduced NADPH---hemoprotein reductase] <=> Estradiol-17beta + Formate + [Oxidized NADPH---hemoprotein reductase] + H2O (R03087, EC 1.14.14.14). Catalysed by aromatase: CYP19A1.
- 19-Oxotestosterone <=> 19-Hydroxytestosterone. 19-Hydroxytestosterone + [Reduced NADPH---hemoprotein reductase] + Oxygen <=> 19-Oxotestosterone + [Oxidized NADPH---hemoprotein reductase] + 2 H2O (R04761, EC 1.14.14.14). Catalysed by aromatase: CYP19A1.
- 19-Hydroxytestosterone <=> Testosterone. Testosterone + [Reduced NADPH---hemoprotein reductase] + Oxygen <=> 19-Hydroxytestosterone + [Oxidized NADPH---hemoprotein reductase] + H2O (R02501, EC 1.14.14.14). Catalysed by aromatase: CYP19A1.
- Testosterone <=> Androstenediol. Testosterone + H+ + NADH <=> Androstenediol + NAD+ (R02499, EC 1.1.1.145, 5.3.3.1). Catalysed by 3beta-hydroxy-Delta5-steroid dehydrogenase / steroid Delta-isomerase: HSD3B1.
- Androstenediol <=> Dehydroepiandrosterone. Androstenediol + NAD+ <=> Dehydroepiandrosterone + NADH + H+ (R03406, EC 1.1.1.51). Catalysed by aldo-keto reductase family 1 member C3: 100483758.
- Androstenediol <=> Dehydroepiandrosterone. Androstenediol + NADP+ <=> Dehydroepiandrosterone + NADPH + H+ (R03407, EC 1.1.1.51). Catalysed by aldo-keto reductase family 1 member C3: 100483758.
- Estradiol-17beta <=> Estriol. Estradiol-17beta + H+ + Oxygen + NADPH <=> Estriol + NADP+ + H2O (R03089, EC 1.14.14.1). Catalysed by cytochrome P450 family 1 subfamily A1: 100473028.
- Estriol <=> 16alpha-Hydroxyestrone. Estriol + NAD+ <=> 16alpha-Hydroxyestrone + NADH + H+ (R04681, EC 1.1.1.62). Catalysed by 17beta-estradiol 17-dehydrogenase: HSD17B1; 17beta-estradiol 17-dehydrogenase / very-long-chain 3-oxoacyl-CoA reductase: HSD17B12; 17beta-estradiol 17-dehydrogenase / 3alpha(17beta)-hydroxysteroid dehydrogenase (NAD+): HSD17B2; 17beta-estradiol 17-dehydrogenase / all-trans-retinol dehydrogenase (NAD+) / 3alpha(17beta)-hydroxysteroid dehydrogenase (NAD+): HSD17B6; 17beta-estradiol 17-dehydrogenase / 3alpha(17beta)-hydroxysteroid dehydrogenase (NAD+) / 3-oxoacyl-[acyl-carrier protein] reductase alpha subunit: HSD17B8; 17beta-estradiol 17-dehydrogenase / 3beta-hydroxysteroid 3-dehydrogenase: HSD17B7.
- Estriol <=> 16alpha-Hydroxyestrone. Estriol + NADP+ <=> 16alpha-Hydroxyestrone + NADPH + H+ (R04682, EC 1.1.1.62). Catalysed by 17beta-estradiol 17-dehydrogenase: HSD17B1; 17beta-estradiol 17-dehydrogenase / very-long-chain 3-oxoacyl-CoA reductase: HSD17B12; 17beta-estradiol 17-dehydrogenase / 3alpha(17beta)-hydroxysteroid dehydrogenase (NAD+): HSD17B2; 17beta-estradiol 17-dehydrogenase / all-trans-retinol dehydrogenase (NAD+) / 3alpha(17beta)-hydroxysteroid dehydrogenase (NAD+): HSD17B6; 17beta-estradiol 17-dehydrogenase / 3alpha(17beta)-hydroxysteroid dehydrogenase (NAD+) / 3-oxoacyl-[acyl-carrier protein] reductase alpha subunit: HSD17B8; 17beta-estradiol 17-dehydrogenase / 3beta-hydroxysteroid 3-dehydrogenase: HSD17B7.
- Estrone <=> Estradiol-17beta. Estradiol-17beta + NADP+ <=> Estrone + NADPH + H+ (R02353, EC 1.1.1.51, 1.1.1.62). Catalysed by 17beta-estradiol 17-dehydrogenase: HSD17B1; aldo-keto reductase family 1 member C3: 100483758; 17beta-estradiol 17-dehydrogenase / very-long-chain 3-oxoacyl-CoA reductase: HSD17B12; 17beta-estradiol 17-dehydrogenase / 3alpha(17beta)-hydroxysteroid dehydrogenase (NAD+): HSD17B2; 17beta-estradiol 17-dehydrogenase / all-trans-retinol dehydrogenase (NAD+) / 3alpha(17beta)-hydroxysteroid dehydrogenase (NAD+): HSD17B6; 17beta-estradiol 17-dehydrogenase / 3alpha(17beta)-hydroxysteroid dehydrogenase (NAD+) / 3-oxoacyl-[acyl-carrier protein] reductase alpha subunit: HSD17B8; 17beta-estradiol 17-dehydrogenase / 3beta-hydroxysteroid 3-dehydrogenase: HSD17B7.
- Estrone <=> 16alpha-Hydroxyestrone. Estrone + H+ + Oxygen + NADPH <=> 16alpha-Hydroxyestrone + NADP+ + H2O (R02356, EC 1.14.14.1). Catalysed by cytochrome P450 family 3 subfamily A: 100472647, 105235077.
- Thymidine <=> dTMP. ATP + Thymidine <=> ADP + dTMP (R01567, EC 2.7.1.21). Catalysed by thymidine kinase: TK2 (100469583), TK1 (100479331).
- dTMP <=> dTDP. dTDP + H2O <=> dTMP + Orthophosphate (R02092, EC 3.6.1.5). Catalysed by apyrase: ENTPD8, ENTPD3, ENTPD1.
- dTDP <=> dTTP. dTTP + H2O <=> dTDP + Orthophosphate (R02095, EC 3.6.1.5). Catalysed by apyrase: ENTPD8, ENTPD3, ENTPD1.
- dTTP <=> dTMP. dTTP + H2O <=> dTMP + Diphosphate (R11323, EC 3.6.1.9, 3.6.1.-). Catalysed by ectonucleotide pyrophosphatase/phosphodiesterase family member 1/3: ENPP3, ENPP1; putative bifunctional nucleoside triphosphate pyrophosphatase / methyltransferase: ASMTL.
- Thymidine <=> dTMP. dTMP + H2O <=> Thymidine + Orthophosphate (R01569, EC 3.1.3.5, 3.1.3.89). Catalysed by 5'-nucleotidase: NT5E, NT5C1A, NT5C1B, NT5M, NT5C3A, NT5C2, NT5C3B, NT5C; 5'-deoxynucleotidase: HDDC2.
- iGb3-Cer + UDP-N-acetyl-D-galactosamine <=> iGb4-Cer. UDP-N-acetyl-D-galactosamine + iGb3-Cer <=> UDP + iGb4-Cer (R11321, EC 2.4.1.79). Catalysed by galactosylgalactosylglucosylceramide beta-D-acetylgalactosaminyltransferase: B3GALNT1.
- iGb4-Cer + UDP-N-acetyl-D-galactosamine <=> (Gal)2 (GalNAc)2 (Glc)1 (Cer)1. UDP-N-acetyl-D-galactosamine + iGb4-Cer <=> UDP + G02977 (R11322, EC 2.4.1.88). Catalysed by globoside alpha-N-acetylgalactosaminyltransferase: 100479644, 117800745.
- Thomsen-Friedenreich antigen <=> Sialyl T antigen. CMP-N-acetylneuraminate + Thomsen-Friedenreich antigen <=> CMP + Sialyl T antigen (R05913, EC 2.4.3.4). Catalysed by beta-galactoside alpha-2,3-sialyltransferase (sialyltransferase 4A): ST3GAL1 (100467054); beta-galactoside alpha-2,3-sialyltransferase (sialyltransferase 4B): ST3GAL2 (100481599).
- Sialyl T antigen <=> (Gal)1 (GalNAc)1 (Neu5Ac)2 (Ser/Thr)1. CMP-N-acetylneuraminate + Sialyl T antigen <=> CMP + G00027 (R05914, EC 2.4.3.3, 2.4.3.7). Catalysed by N-acetylgalactosaminide alpha-2,6-sialyltransferase (sialyltransferase 7C): ST6GALNAC3 (100481578); N-acetylgalactosaminide alpha-2,6-sialyltransferase (sialyltransferase 7D): ST6GALNAC4 (100480565); alpha-N-acetylgalactosaminide alpha-2,6-sialyltransferase (sialyltransferase 7A): ST6GALNAC1 (100483351); alpha-N-acetylgalactosaminide alpha-2,6-sialyltransferase (sialyltransferase 7B): ST6GALNAC2 (100483101).
- (GalNAc)1 (GlcNAc)1 (Ser/Thr)1 <=> (Gal)1 (GalNAc)1 (GlcNAc)1 (Ser/Thr)1. UDP-D-galactose + G00031 <=> UDP + G00032 (R07628, EC 2.4.1.-). Catalysed by beta-1,4-galactosyltransferase 5: B4GALT5.
- Biotin <=> Biotinyl-5'-AMP. ATP + Biotin <=> Diphosphate + Biotinyl-5'-AMP (R01074, EC 6.3.4.10, 6.3.4.11, 6.3.4.15, 6.3.4.9). Catalysed by biotin---protein ligase: HLCS (100464483).
- Biotinyl-5'-AMP <=> Holo-[carboxylase]. Biotinyl-5'-AMP + Apo-[carboxylase] <=> AMP + Holo-[carboxylase] (R05145, EC 6.3.4.10, 6.3.4.11, 6.3.4.15, 6.3.4.9). Catalysed by biotin---protein ligase: HLCS.
- HCO3- <=> CO2. HCO3- + H+ <=> CO2 + H2O (R10092, EC 4.2.1.1). Catalysed by carbonic anhydrase: CA5B (100466046), 100466413, CA5A (100468303), CA14 (100470766), CA9 (100470852), CA13 (100473938), CA1 (100474188), CA3 (100474445), CA8 (100478051), CA6 (100478322), CA12 (100480050), CA7 (100481834); carbonic anhydrase 2: CA2 (100474697); carbonic anhydrase 4: CA4 (100482694).
- Starch <=> alpha-D-Glucose. Starch + H2O <=> D-Glucose + Starch (R01790, EC 3.2.1.3). Catalysed by maltase-glucoamylase: MGAM2, MGAM.
- Starch <=> Dextrin. Starch <=> Dextrin + Maltose (R02112, EC 3.2.1.1). Catalysed by alpha-amylase: 100465041.
- Maltodextrin <=> Maltose. Maltodextrin + H2O <=> Maltose (R11262, EC 3.2.1.1). Catalysed by alpha-amylase: 100465041.
- Maltose <=> D-Glucose. Maltose + H2O <=> 2 D-Glucose (R00028, EC 3.2.1.20). Catalysed by maltase-glucoamylase: MGAM2, MGAM; lysosomal alpha-glucosidase: GAA; neutral alpha-glucosidase C: GANC.
- S-Adenosyl-L-homocysteine <=> S-Adenosyl-L-methionine. S-Adenosyl-L-methionine + Glycine <=> S-Adenosyl-L-homocysteine + Sarcosine (R00367, EC 2.1.1.20). Catalysed by glycine N-methyltransferase: GNMT (100477196).
- 6-Pyruvoyltetrahydropterin <=> 6-Lactoyl-5,6,7,8-tetrahydropterin. 6-Lactoyl-5,6,7,8-tetrahydropterin + NADP+ <=> 6-Pyruvoyltetrahydropterin + NADPH + H+ (R04285, EC 1.1.1.184, 1.1.1.21). Catalysed by aldehyde reductase: AKR1B1; carbonyl reductase 1: 100463727, 100482421, 100482670.
- 6-Lactoyl-5,6,7,8-tetrahydropterin <=> Tetrahydrobiopterin. Tetrahydrobiopterin + NADP+ <=> 6-Lactoyl-5,6,7,8-tetrahydropterin + NADPH + H+ (R01813, EC 1.1.1.153). Catalysed by sepiapterin reductase: SPR.
- Tetrahydrobiopterin <=> Dihydrobiopterin. Dihydrobiopterin + NADH + H+ <=> Tetrahydrobiopterin + NAD+ (R01793, EC 1.5.1.34). Catalysed by dihydropteridine reductase: QDPR (100482490).
- 7,8-Dihydrobiopterin <=> Sepiapterin. 7,8-Dihydrobiopterin + NADP+ <=> Sepiapterin + NADPH + H+ (R02975, EC 1.1.1.153, 1.1.1.184). Catalysed by sepiapterin reductase: SPR; carbonyl reductase 1: 100463727, 100482421, 100482670.
- Tetrahydrobiopterin <=> Dihydrobiopterin. Dihydrobiopterin + NADPH + H+ <=> Tetrahydrobiopterin + NADP+ (R01794, EC 1.5.1.34). Catalysed by dihydropteridine reductase: QDPR.
- Tetrahydrobiopterin <=> 4a-Hydroxytetrahydrobiopterin. L-Phenylalanine + Tetrahydrobiopterin + Oxygen <=> L-Tyrosine + 4a-Hydroxytetrahydrobiopterin (R07211, EC 1.14.16.1). Catalysed by phenylalanine-4-hydroxylase: PAH.
- 4a-Hydroxytetrahydrobiopterin <=> Dihydrobiopterin. 4a-Hydroxytetrahydrobiopterin <=> Dihydrobiopterin + H2O (R04734, EC 4.2.1.96). Catalysed by 4a-hydroxytetrahydrobiopterin dehydratase: PCBD2 (100477526), PCBD1 (100480805).
- Tetrahydrobiopterin <=> 4a-Hydroxytetrahydrobiopterin. L-Tyrosine + Tetrahydrobiopterin + Oxygen <=> 3,4-Dihydroxy-L-phenylalanine + 4a-Hydroxytetrahydrobiopterin (R07212, EC 1.14.16.2). Catalysed by tyrosine 3-monooxygenase: TH.
- Tetrahydrobiopterin <=> 4a-Hydroxytetrahydrobiopterin. L-Tryptophan + Tetrahydrobiopterin + Oxygen <=> 5-Hydroxy-L-tryptophan + 4a-Hydroxytetrahydrobiopterin (R07213, EC 1.14.16.4). Catalysed by tryptophan 5-monooxygenase: TPH1, TPH2.
- Tetrahydrobiopterin <=> 6-(1'-Hydroxy-2'-oxopropyl)-tetrahydropterin. Tetrahydrobiopterin + NADP+ <=> 6-(1'-Hydroxy-2'-oxopropyl)-tetrahydropterin + NADPH + H+ (R11764, EC 1.1.1.21). Catalysed by aldehyde reductase: AKR1B1.
- 6-(1'-Hydroxy-2'-oxopropyl)-tetrahydropterin <=> 6-Pyruvoyltetrahydropterin. 6-(1'-Hydroxy-2'-oxopropyl)-tetrahydropterin + NADP+ <=> 6-Pyruvoyltetrahydropterin + NADPH + H+ (R11763, EC 1.1.1.153, 1.1.1.213). Catalysed by sepiapterin reductase: SPR; aldo-keto reductase family 1 member C3: 100483758.
- Tetrahydrobiopterin <=> 7,8-Dihydrobiopterin. Tetrahydrobiopterin + NADP+ <=> 7,8-Dihydrobiopterin + NADPH + H+ (R11765, EC 1.5.1.3). Catalysed by dihydrofolate reductase: DHFR.
- Naringenin <=> Naringenin 7-O-beta-D-glucoside. Naringenin 7-O-beta-D-glucoside + H2O <=> Naringenin + beta-D-Glucose (R13081, EC 3.2.1.21). Catalysed by beta-glucosidase: 100472495.
- N-Acetylneuraminate <=> N-Acetyl-D-mannosamine. N-Acetylneuraminate <=> N-Acetyl-D-mannosamine + Pyruvate (R01811, EC 4.1.3.3). Catalysed by N-acetylneuraminate lyase: NPL (100469753).
- Tyramine <=> 4-Hydroxyphenylacetaldehyde. Tyramine + H2O + Oxygen <=> 4-Hydroxyphenylacetaldehyde + Ammonia + Hydrogen peroxide (R02382, EC 1.4.3.21, 1.4.3.4). Catalysed by monoamine oxidase: MAOB, MAOA; primary-amine oxidase: 100474209, 100474468, AOC2.
- Very-long-chain acyl-CoA <=> Very-long-chain trans-2,3-dehydroacyl-CoA. Very-long-chain acyl-CoA + NADP+ <=> Very-long-chain trans-2,3-dehydroacyl-CoA + NADPH + H+ (R10828, EC 1.3.1.93). Catalysed by very-long-chain enoyl-CoA reductase: TECR (100467030), 117801863.
- 1,3-Diaminopropane <=> 3-Aminopropanal. 1,3-Diaminopropane + Oxygen + H2O <=> 3-Aminopropanal + Ammonia + Hydrogen peroxide (R03139, EC 1.4.3.21). Catalysed by primary-amine oxidase: 100474209, 100474468, AOC2.
- (S)-4-Hydroxymandelonitrile <=> Dhurrin. Dhurrin + H2O <=> (S)-4-Hydroxymandelonitrile + beta-D-Glucose (R10035, EC 3.2.1.21). Catalysed by beta-glucosidase: 100472495.
- Sphinganine <=> Sphinganine 1-phosphate. ATP + Sphinganine <=> ADP + Sphinganine 1-phosphate (R02976, EC 2.7.1.91). Catalysed by sphingosine kinase: SPHK1, SPHK2.
- Sphinganine 1-phosphate <=> Ethanolamine phosphate. Sphinganine 1-phosphate <=> Ethanolamine phosphate + Hexadecanal (R02464, EC 4.1.2.27). Catalysed by sphinganine-1-phosphate aldolase: SGPL1.
- Ethanolamine phosphate <=> Acetaldehyde. Ethanolamine phosphate + H2O <=> Acetaldehyde + Ammonia + Orthophosphate (R00748, EC 4.2.3.2). Catalysed by ethanolamine-phosphate phospho-lyase: ETNPPL (100467475).
- Sphinganine <=> Dihydroceramide. Dihydroceramide + H2O <=> Fatty acid + Sphinganine (R06518, EC 3.5.1.23). Catalysed by dihydroceramidase: ACER3 (100477686); acid ceramidase: ASAH1; neutral ceramidase: ASAH2.
- Sphinganine <=> Sphinganine 1-phosphate. Sphinganine 1-phosphate + H2O <=> Sphinganine + Orthophosphate (R06520, EC 3.1.3.4). Catalysed by phospholipid phosphatase: PLPP2, PLPP1, PLPP3; sphingosine-1-phosphate phosphatase 1: SGPP1 (100468478), SGPP1 (109488741); sphingosine-1-phosphate phosphotase 2: 100474766, SGPP2 (105234969).
- Phytosphingosine <=> Phytoceramide. Phytoceramide + H2O <=> Fatty acid + Phytosphingosine (R06528, EC 3.5.1.23). Catalysed by acid ceramidase: ASAH1; neutral ceramidase: ASAH2.
- N-Acylsphingosine <=> Ceramide 1-phosphate. ATP + N-Acylsphingosine <=> ADP + Ceramide 1-phosphate (R01495, EC 2.7.1.138). Catalysed by ceramide kinase: CERK (100475487).
- N-Acylsphingosine <=> Sphingosine. Acyl-CoA + Sphingosine <=> CoA + N-Acylsphingosine (R01496, EC 2.3.1.291, 2.3.1.297, 2.3.1.298, 2.3.1.299). Catalysed by sphingoid base N-stearoyltransferase: CERS3, CERS6, CERS5, CERS4, CERS1, CERS2.
- Sphingosine <=> Psychosine. UDP-alpha-D-galactose + Sphingosine <=> UDP + Psychosine (R01928, EC 2.4.1.47). Catalysed by ceramide galactosyltransferase: UGT8.
- Sphingosine <=> Sphingosine 1-phosphate. Sphingosine 1-phosphate + H2O <=> Sphingosine + Orthophosphate (R06521, EC 3.1.3.4). Catalysed by phospholipid phosphatase: PLPP2, PLPP1, PLPP3; sphingosine-1-phosphate phosphatase 1: SGPP1; sphingosine-1-phosphate phosphotase 2: 100474766, SGPP2.
- Sphingosine <=> Psychosine. Psychosine + H2O <=> D-Galactose + Sphingosine (R13179, EC 3.2.1.46). Catalysed by galactosylceramidase: GALC (100481872).
- N-Acylsphingosine <=> Glucosylceramide. Glucosylceramide + H2O <=> D-Glucose + N-Acylsphingosine (R01498, EC 3.2.1.45). Catalysed by glucosylceramidase: GBA1 (100477176); non-lysosomal glucosylceramidase: GBA2 (100476888).
- N-Acylsphingosine <=> Sphingomyelin. Sphingomyelin + H2O <=> N-Acylsphingosine + Choline phosphate (R02541, EC 3.1.4.12). Catalysed by sphingomyelin phosphodiesterase: SMPD1 (100475585); sphingomyelin phosphodiesterase 2: SMPD2 (100479011); sphingomyelin phosphodiesterase 3: SMPD3 (100476323); sphingomyelin phosphodiesterase 4: SMPD4 (100465162); ectonucleotide pyrophosphatase/phosphodiesterase family member 7: EEF2KMT (100474730), ENPP7 (105235295), 117804084.
- N-Acylsphingosine <=> Galactosylceramide. Galactosylceramide + H2O <=> D-Galactose + N-Acylsphingosine (R03617, EC 3.2.1.46). Catalysed by galactosylceramidase: GALC.
- Galactosylceramide <=> GM4. Galactosylceramide + N-Acetylneuraminate <=> GM4 + H2O (R04018, EC 3.2.1.18). Catalysed by sialidase-1: NEU1 (100469046); sialidase-2/3/4: NEU2 (100464404), NEU3 (100478808), NEU4 (100479099).
- Galactosylceramide <=> Sulfatide. Sulfatide + H2O <=> Galactosylceramide + Sulfate (R04856, EC 3.1.6.8). Catalysed by arylsulfatase A: ARSA (100476708).
- N-Acylsphingosine <=> Ceramide 1-phosphate. Ceramide 1-phosphate + H2O <=> N-Acylsphingosine + Orthophosphate (R06522, EC 3.1.3.4). Catalysed by phospholipid phosphatase: PLPP2, PLPP1, PLPP3; sphingosine-1-phosphate phosphatase 1: SGPP1; sphingosine-1-phosphate phosphotase 2: 100474766, SGPP2.
- N-Acylsphingosine <=> Sphingomyelin. N-Acylsphingosine + Phosphatidylcholine <=> Sphingomyelin + 1,2-Diacyl-sn-glycerol (R08969, EC 2.7.8.27). Catalysed by sphingomyelin synthase / ceramide phosphoethanolamine synthase / phosphatidylethanolamine phospholipase C: SGMS2 (100466473), SGMS1 (100468555).
- S-(Hydroxymethyl)glutathione <=> S-Formylglutathione. S-(Hydroxymethyl)glutathione + NAD+ <=> S-Formylglutathione + NADH + H+ (R06983, EC 1.1.1.284). Catalysed by S-(hydroxymethyl)glutathione dehydrogenase / alcohol dehydrogenase: ADH5.
- S-Formylglutathione <=> Formate. S-Formylglutathione + H2O <=> Formate + Glutathione (R00527, EC 3.1.2.12). Catalysed by S-formylglutathione hydrolase: ESD (100483733).
- (GlcNAc)2 (Man)5 (Asn)1 <=> (GlcNAc)3 (Man)5 (Asn)1. UDP-N-acetyl-D-glucosamine + G00012 <=> UDP + G00013 (R05983, EC 2.4.1.101). Catalysed by alpha-1,3-mannosyl-glycoprotein beta-1,2-N-acetylglucosaminyltransferase: MGAT1 (100484226).
- (GalNAc)2 (GlcA)1 (S)2 <=> DWA-2. G12336 + H2O <=> DWA-2 + N-Acetylgalactosamine 4-sulfate (R07825, EC 3.2.1.35). Catalysed by hyaluronoglucosaminidase: HYAL2, SPAM1, HYAL1, 100472426, HYAL4, HYAL3.
- Molybdoenzyme molybdenum cofactor <=> Thio-molybdenum cofactor. Molybdoenzyme molybdenum cofactor + L-Cysteine + Reduced acceptor + H+ <=> Thio-molybdenum cofactor + L-Alanine + H2O + Acceptor (R11583, EC 2.8.1.9). Catalysed by molybdenum cofactor sulfurtransferase: MOCOS (100471952).
- Dopamine <=> 3,4-Dihydroxyphenylacetaldehyde. Dopamine + H2O + Oxygen <=> 3,4-Dihydroxyphenylacetaldehyde + Ammonia + Hydrogen peroxide (R04300, EC 1.4.3.21, 1.4.3.4). Catalysed by monoamine oxidase: MAOB, MAOA; primary-amine oxidase: 100474209, 100474468, AOC2.
- Dopamine <=> 3-Methoxytyramine. S-Adenosyl-L-methionine + Dopamine <=> S-Adenosyl-L-homocysteine + 3-Methoxytyramine (R04301, EC 2.1.1.6). Catalysed by catechol O-methyltransferase: LRTOMT (100473575), COMT (100473702).
- 3-Methoxytyramine <=> 3-Methoxy-4-hydroxyphenylacetaldehyde. 3-Methoxytyramine + H2O + Oxygen <=> 3-Methoxy-4-hydroxyphenylacetaldehyde + Hydrogen peroxide + Ammonia (R04890, EC 1.4.3.4). Catalysed by monoamine oxidase: MAOB, MAOA.
- 3-Methoxy-4-hydroxyphenylacetaldehyde <=> Homovanillate. 3-Methoxy-4-hydroxyphenylacetaldehyde + NAD+ + H2O <=> Homovanillate + NADH + H+ (R04888, EC 1.2.1.5). Catalysed by aldehyde dehydrogenase (NAD(P)+): ALDH3B2, ALDH3B1, ALDH1A3, ALDH3A1.
- Homovanillate <=> 3,4-Dihydroxyphenylacetate. S-Adenosyl-L-methionine + 3,4-Dihydroxyphenylacetate <=> S-Adenosyl-L-homocysteine + Homovanillate (R03304, EC 2.1.1.6). Catalysed by catechol O-methyltransferase: LRTOMT, COMT.
